AGORA2 Helicobacter pylori GAM263BFi: Drug metabolism
Organism: Helicobacter pylori GAM263BFi
4 reactions and 2 genes.
Reactions are grouped by the subsystem they have in other AGORA2 strains.

reaction | equation | compartment | EC | gene rule | PMID
Chloramphenicol Microbiota nitroreduction | Chloramphenicol + proton + Nicotinamide adenine dinucleotide phosphate - reduced <-> Water + Nicotinamide adenine dinucleotide phosphate + Nitrosochloramphenicol | cytoplasm | - | 1159047.3.1505.peg or 1159047.3.1506.peg | -
Cytochrome Cbb3 oxidase (Ubiquinol), periplasmatic | 4 proton [cytoplasm] + 0.5 O2 [cytoplasm] + Ubiquinol-8 [cytoplasm] -> Water [cytoplasm] + 4 proton [periplasm] + Ubiquinone-8 [cytoplasm] | several | - | - | -
Clonazepam Microbiota nitroreduction | Clonazepam + 3 proton + 3 Nicotinamide adenine dinucleotide phosphate - reduced <-> 7-Aminoclonazepam + 2 Water + 3 Nicotinamide adenine dinucleotide phosphate | cytoplasm | - | 1159047.3.1505.peg or 1159047.3.1506.peg | -
Nitrazepam Microbiota nitroreduction | 3 proton + 3 Nicotinamide adenine dinucleotide phosphate - reduced + Nitrazepam, Benzalin, Neozepam <-> 7-Amino Nitrozepam + 2 Water + 3 Nicotinamide adenine dinucleotide phosphate | cytoplasm | - | 1159047.3.1505.peg or 1159047.3.1506.peg | -